One subsystem of AGORA2 Bacillus velezensis UCMB5036, a genome-scale metabolic model of Bacillus velezensis UCMB5036, version 2.01: 7 reactions and 8 genes.

1. N-acetylglutamate synthase, EC 2.3.1.1
   Acetyl-CoA + L-glutamate -> N-acetyl-L-glutamate(2-) + CoA + H+  (cytosol)
   Genes: Bacillus_velezensis_UCMB5036__.RAST.CDS.3907 or Bacillus_velezensis_UCMB5036__.RAST.CDS.1066
   MetaNetX MNXR30582

2. Acetylornithine deacetylase, reversible, EC 3.5.1.14, 3.5.1.16
   N(2)-acetyl-L-ornithine + H2O <-> Acetate + Ornithine  (cytosol)
   Genes: Bacillus_velezensis_UCMB5036__.RAST.CDS.1524 or Bacillus_velezensis_UCMB5036__.RAST.CDS.1989
   MetaNetX MNXR30607

3. ornithine carbamoyltransferase, EC 2.1.3.3
   Carbamoyl phosphate + Ornithine <-> L-citrulline + H+ + phosphate  (cytosol)
   Genes: Bacillus_velezensis_UCMB5036__.RAST.CDS.1071
   MetaNetX MNXR51003

4. N-acetyl-g-glutamyl-phosphate reductase, EC 1.2.1.38
   2-acetamido-5-oxopentanoate + NADP+ + phosphate <-> N-acetyl-L-gamma-glutamyl phosphate(3-) + H+ + NADPH  (cytosol)
   Genes: Bacillus_velezensis_UCMB5036__.RAST.CDS.1065
   MetaNetX MNXR571

5. Arginase, EC 3.5.3.1
   L-arginine + H2O -> Ornithine + Urea  (cytosol)
   Genes: Bacillus_velezensis_UCMB5036__.RAST.CDS.3822
   Rhea 20572; KEGG R00551; MetaNetX MNXR95945

6. L-Glutamate 5-Semialdehyde Dehydratase (Spontaneous)
   L-Glutamate 5-semialdehyde -> 1-Pyrroline-5-carboxylate + H2O + H+  (cytosol)
   Rhea 28237; KEGG R03314; MetaNetX MNXR99897

7. Spermidine Synthase, EC 2.5.1.16
   S-Adenosylmethioninamine + Putrescine -> 5-Methylthioadenosine + H+ + Spermidine  (cytosol)
   Genes: Bacillus_velezensis_UCMB5036__.RAST.CDS.3555
   KEGG R01920; MetaNetX MNXR95860

Genes: Bacillus_velezensis_UCMB5036__.RAST.CDS.3907, Bacillus_velezensis_UCMB5036__.RAST.CDS.1066, Bacillus_velezensis_UCMB5036__.RAST.CDS.1524, Bacillus_velezensis_UCMB5036__.RAST.CDS.1989, Bacillus_velezensis_UCMB5036__.RAST.CDS.1065, Bacillus_velezensis_UCMB5036__.RAST.CDS.3822, Bacillus_velezensis_UCMB5036__.RAST.CDS.1071, Bacillus_velezensis_UCMB5036__.RAST.CDS.3555

Subsystem: Urea cycle